. (ModelSEED/MicrobiomeNotebooks): methanofuran biosynthesis
Organism: Mitsuokella multacida DSM 20544
6 reactions.
The model file names no subsystems; reactions are grouped by the subsystem or pathway that their identifiers have in BiGG, VMH, KEGG or MetaCyc, so a group may be only a fragment of its pathway.

- 2 Glyceraldehyde3-phosphate => (4-formyl-2-furyl)methyl phosphate + 2 H2O + Phosphate in the cytosol. rxn43971_c0 (EC 4.2.3.153), no gene assigned.
- L-Alanine + (4-formyl-2-furyl)methyl phosphate => 2-methylamine-furan phosphate + Pyruvate in the cytosol. rxn47122_c0 (EC 2.6.1.108), no gene assigned.
- ATP + H+ + 2-methylamine-furan phosphate => 5-(aminomethyl)-3-furanmethanol diphosphate + ADP in the cytosol. rxn48557_c0 (EC 2.7.4.31), no gene assigned.
- (2S)-2-azaniumyl-5-{[2-(4-hydroxyphenyl)ethyl]amino}-5-oxopentanoate + 5-(aminomethyl)-3-furanmethanol diphosphate => PPi + H+ + (2S)-2-azaniumyl-5-{[2-(4-{[5-(azaniumylmethyl)furan-3-yl]methoxy}phenyl)ethyl]amino}-5-oxopentanoate in the cytosol. rxn41725_c0 (EC 2.5.1.131), no gene assigned.
- (2S)-2-azaniumyl-5-{[2-(4-{[5-(azaniumylmethyl)furan-3-yl]methoxy}phenyl)ethyl]amino}-5-oxopentanoate + 2 L-Glutamate => 2 H2O + methanofuran b in the cytosol. rxn42902_c0, no gene assigned.
- ATP + L-Glutamate + Tyramine => (2S)-2-azaniumyl-5-{[2-(4-hydroxyphenyl)ethyl]amino}-5-oxopentanoate + ADP + Phosphate + H+ in the cytosol. rxn47516_c0 (EC 6.3.4.24), no gene assigned.